# Degradation of flavonoids - Xylella fastidiosa M23
KEGG pathway xfn00946
Organism: Xylella fastidiosa M23 (Prokaryotes > Bacteria > other Gammaproteobacteria > Xylella)
Projected from a reference pathway through KEGG orthologs, so not all of it need apply to this organism.
Class: Metabolism > Biosynthesis of other secondary metabolites

[Reactions]
- Daidzin => Daidzein. Daidzin + H2O <=> Daidzein + beta-D-Glucose (R13051, EC 3.2.1.21). Catalysed by beta-glucosidase: XfasM23_1732, XfasM23_1929.
- Genistin => Genistein. Genistin + H2O <=> Genistein + beta-D-Glucose (R13052, EC 3.2.1.21). Catalysed by beta-glucosidase: XfasM23_1732, XfasM23_1929.
- Isoquercitrin => Quercetin. Isoquercitrin + H2O <=> Quercetin + beta-D-Glucose (R13065, EC 3.2.1.21). Catalysed by beta-glucosidase: XfasM23_1732, XfasM23_1929.
- Naringenin 7-O-beta-D-glucoside => Naringenin. Naringenin 7-O-beta-D-glucoside + H2O <=> Naringenin + beta-D-Glucose (R13081, EC 3.2.1.21). Catalysed by beta-glucosidase: XfasM23_1732, XfasM23_1929.
